# Mismatch repair - Helicobacter pylori 51
KEGG pathway hpd03430
Organism: Helicobacter pylori 51 (Prokaryotes > Bacteria > Campylobacterota > Helicobacter)
Derived from the reference map by orthology, which does not show that the pathway is active here.
Class: Genetic Information Processing > Replication and repair

DNA mismatch repair (MMR) is a highly conserved biological pathway that plays a key role in maintaining genomic stability. MMR corrects DNA mismatches generated during DNA replication, thereby preventing mutations from becoming permanent in dividing cells. MMR also suppresses homologous recombination and was recently shown to play a role in DNA damage signaling. Defects in MMR are associated with genome-wide instability, predisposition to certain types of cancer including HNPCC, resistance to certain chemotherapeutic agents, and abnormalities in meiosis and sterility in mammalian systems. The Escherichia coli MMR pathway has been extensively studied and is well characterized. In E. coli, the mismatch-activated MutS-MutL-ATP complex licenses MutH to incise the nearest unmethylated GATC sequence. UvrD and an exonuclease generate a gap. This gap is filled by pol III and DNA ligase. The GATC sites are then methylated by Dam. Several human MMR proteins have been identified based on their homology to E. coli MMR proteins. These include human homologs of MutS and MutL. Although E. coli MutS and MutL proteins are homodimers, human MutS and MutL homologs are heterodimers. The role of hemimethylated dGATC sites as a signal for strand discrimination is not conserved from E. coli to human. Human MMR is presumed to be nick-directed in vivo, and is thought to discriminate daughter and template strands using a strand-specific nick.

Genes:
- mutS (KHP_0698): DNA mismatch repair protein [K07456]
- pcrA (KHP_0851): ATP-dependent single-stranded DNA helicase [K03657; EC 5.6.2.4]
- rep (KHP_1329): DNA helicase II [K03657; EC 5.6.2.4]
- xseA (KHP_0257): large subunit of the single-stranded DNA-specific dexodeoxyribonuclease VII [K03601; EC 3.1.11.6]
- xseB (KHP_1333): small subunit of the single-stranded DNA-specific dexodeoxyribonuclease VII [K03602; EC 3.1.11.6]
- recJ (KHP_0337): single-stranded-DNA-specific exonuclease [K07462; EC 3.1.-.-]
- ssb (KHP_1141): DNA helix-destabilizing protein [K03111]
- dnaE (KHP_1311): DNA polymerase III alpha subunit [K02337; EC 2.7.7.7]
- dnaN (KHP_0816): DNA polymerase III beta subunit [K02338; EC 2.7.7.7]
- dnaX (KHP_0608): gamma and tau subunits of the DNA polymerase III holoenzyme [K02343; EC 2.7.7.7]
- holA (KHP_1143): delta subunit of the DNA polymerase III holoenzyme [K02340; EC 2.7.7.7]
- holB (KHP_1127): delta prime subunit of the DNA polymerase III holoenzyme [K02341; EC 2.7.7.7]
- dnaQ (KHP_1400): DNA polymerase III epsilon subunit [K02342; EC 2.7.7.7]
- lig (KHP_0705): DNA ligase [K01972; EC 6.5.1.2]
